One subsystem of blankName (saracardoso/Metabolic_Models), a genome-scale metabolic model of Homo sapiens: 12 reactions.

1. Binding of Betaglucans with Glycocholate
   glycocholate + Beta-Glucans => Beta Glucan-Glycocholate Complex  (extracellular)
   Evidence: PMID 19119839, 19337540, 17251929 Closed in the default model.

2. Binding of Betaglucans with Taurocholate
   taurocholate + Beta-Glucans => Beta Glucan-Taurocholic Acid Complex  (extracellular)
   Evidence: PMID 19119839, 19337540, 17251929 Closed in the default model.

3. Binding of Betaglucans with Taurodeoxycholate
   Beta-Glucans + taurodeoxycholate => Beta Glucan-Taurodeoxycholic Acid Complex  (extracellular)
   Evidence: PMID 19119839, 19337540, 17251929 Closed in the default model.

4. Binding of Guar Gums with Deoxyxholic Acid
   3alpha,12alpha-dihydroxy-5beta-cholanate + Gums => Guar Gum-Deoxyxholic Acid Complex  (extracellular)
   Evidence: PMID 21611850, 7825524 Closed in the default model.

5. Binding of Guar Gums with Glycocholate
   glycocholate + Gums => Guar Gum-Glycocholate Complex  (extracellular)
   Evidence: PMID 21611850, 7825524 Closed in the default model.

6. Binding of Guar Gums with Taurocholate
   taurocholate + Gums => Guar Gum-Taurocholic Acid Complex  (extracellular)
   Evidence: PMID 21611850, 7825524 Closed in the default model.

7. Binding of Pectins with Deoxycholic Acid
   H+ + 3alpha,12alpha-dihydroxy-5beta-cholanate + Pectin => Pectin-Deoxycholic Acid Complex  (extracellular)
   Evidence: PMID 16925468, 12537466, 9808647 Closed in the default model.

8. Binding of Pectins with Glycocholate
   glycocholate + H+ + Pectin => Pectin-Glycocholate Complex  (extracellular)
   Evidence: PMID 16925468, 12537466, 9808647 Closed in the default model.

9. Binding of Pectins with Taurocholate
   H+ + taurocholate + Pectin => Pectin-Taurocholic Acid Complex  (extracellular)
   Evidence: PMID 16925468, 12537466, 9808647 Closed in the default model.

10. Binding of Psyllium with Glycocholate
   glycocholate + Psyllium => Psillium-Glycocholic Acid Complex  (extracellular) Closed in the default model.

11. Binding of Psyllium with Taurocholate
   taurocholate + Psyllium => Psyllium-Taurocholic Acid Complex  (extracellular) Closed in the default model.

12. Binding of Psyllium with Taurodeoxycholate
   taurodeoxycholate + Psyllium => Psyllium-Taurodeoxycholic Acid Complex  (extracellular) Closed in the default model.

Subsystem: Dietary fiber binding